Cardiolipin Biosynthesis CL(16:1(9Z)/18:2(9Z,12Z)/18:2(9Z,12Z)/16:0) (SMP0093217, PW094238)

Organism: Rattus norvegicus
Category: Metabolic

Reactions:
1. NADH + Dihydroxyacetone phosphate + Hydrogen Ion => NAD + Glycerol 3-phosphate; catalyst: Glycerol-3-phosphate dehydrogenase [NAD(+)], cytoplasmic (Gpd1l)
2. Palmitoleyl-CoA + Glycerol 3-phosphate => Coenzyme A + LPA(16:1(9Z)/0:0); catalyst: Glycerol-3-phosphate acyltransferase 2, mitochondrial (Gpat2)
3. Linoleoyl-CoA + LPA(16:1(9Z)/0:0) => Coenzyme A + PA(16:1(9Z)/18:2(9Z,12Z)); catalyst: 1-acylglycerol-3-phosphate O-acyltransferase 1
4. Transport: PA(16:1(9Z)/18:2(9Z,12Z)) [Mitochondrial Outer Membrane] => PA(16:1(9Z)/18:2(9Z,12Z)) [Mitochondrial Inner Membrane]
5. PA(16:1(9Z)/18:2(9Z,12Z)) + Cytidine triphosphate => Pyrophosphate + CDP-DG(16:1(9Z)/18:2(9Z,12Z)); catalyst: Phosphatidate cytidylyltransferase (Cds2); EC 2.7.7.41
6. CDP-DG(16:1(9Z)/18:2(9Z,12Z)) + Glycerol 3-phosphate => Cytidine monophosphate + PGP(16:1(9Z)/18:2(9Z,12Z)); catalyst: CDP-diacylglycerol--glycerol-3-phosphate 3-phosphatidyltransferase (Pgs1); EC 2.7.8.5
7. Water + PGP(16:1(9Z)/18:2(9Z,12Z)) => PG(16:1(9Z)/18:2(9Z,12Z)) + Phosphate; catalyst: Phosphatidylglycerophosphatase and protein-tyrosine phosphatase 1 (Ptpmt1)
8. PG(16:1(9Z)/18:2(9Z,12Z)) + CDP-DG(18:2(9Z,12Z)/16:0) => Cytidine monophosphate + CL(16:1(9Z)/18:2(9Z,12Z)/18:2(9Z,12Z)/16:0); catalyst: Cardiolipin synthase (CMP-forming) (Crls1)

Linked pathways:
Glycolysis via Dihydroxyacetone phosphate

Proteins:
Phosphatidate cytidylyltransferase (Cds2, G3V8W2); Phosphatidylglycerophosphatase and protein-tyrosine phosphatase 1 (Ptpmt1, G3V7B6); CDP-diacylglycerol--glycerol-3-phosphate 3-phosphatidyltransferase (Pgs1, D4A5W8); Cardiolipin synthase (CMP-forming) (Crls1, Q5U2V5); Glycerol-3-phosphate dehydrogenase [NAD(+)] (Gpd1l, D3ZAP9); Glycerol-3-phosphate acyltransferase 2, mitochondrial (Gpat2, D3ZI76); 1-acylglycerol-3-phosphate O-acyltransferase 1

Metabolites:
CDP-DG(16:1(9Z)/18:2(9Z,12Z)); CDP-DG(18:2(9Z,12Z)/16:0); CL(16:1(9Z)/18:2(9Z,12Z)/18:2(9Z,12Z)/16:0); Coenzyme A; Cytidine monophosphate; Cytidine triphosphate; Dihydroxyacetone phosphate; Glycerol 3-phosphate; Hydrogen Ion; LPA(16:1(9Z)/0:0); Linoleoyl-CoA; NAD; NADH; PA(16:1(9Z)/18:2(9Z,12Z)); PG(16:1(9Z)/18:2(9Z,12Z)); PGP(16:1(9Z)/18:2(9Z,12Z)); Palmitoleyl-CoA; Phosphate; Pyrophosphate; Water

Summary:
Cardiolipin (CL) is an important component of the inner mitochondrial membrane where it constitutes about 20% of the total lipid composition. It is essential for the optimal function of numerous enzymes that are involved in mitochondrial energy metabolism (Wikipedia). Cardiolipin biosynthesis occurs mainly in the mitochondria, but there also exists an alternative synthesis route for CDP-diacylglycerol that takes place in the endoplasmic reticulum. This second route may supplement this pathway. All membrane-localized enzymes are coloured dark green in the image. First, dihydroxyacetone phosphate (or glycerone phosphate) from glycolysis is used by the cytosolic enzyme glycerol-3-phosphate dehydrogenase [NAD(+)] to synthesize sn-glycerol 3-phosphate. Second, the mitochondrial outer membrane enzyme glycerol-3-phosphate acyltransferase esterifies an acyl-group to the sn-1 position of sn-glycerol 3-phosphate to form 1-acyl-sn-glycerol 3-phosphate (lysophosphatidic acid or LPA). Third, the enzyme 1-acyl-sn-glycerol-3-phosphate acyltransferase converts LPA into phosphatidic acid (PA or 1,2-diacyl-sn-glycerol 3-phosphate) by esterifying an acyl-group to the sn-2 position of the glycerol backbone. PA is then transferred to the inner mitochondrial membrane to continue cardiolipin synthesis. Fourth, magnesium-dependent phosphatidate cytidylyltransferase catalyzes the conversion of PA into CDP-diacylglycerol. Fifth, CDP-diacylglycerol--glycerol-3-phosphate 3-phosphatidyltransferase synthesizes phosphatidylglycerophosphate (PGP). Sixth, phosphatidylglycerophosphatase and protein-tyrosine phosphatase dephosphorylates PGP to form phosphatidylglycerol (PG). Last, cardiolipin synthase catalyzes the synthesis of cardiolipin by transferring a phosphatidyl group from a second CDP-diacylglycerol to PG. It requires a divalent metal cation cofactor.